One subsystem of Path2Models BMID000000141385, a genome-scale metabolic model of Campylobacter fetus subsp. fetus (strain 82-40): 18 reactions and 12 genes.
The model assigns no subsystems; reactions are grouped by the KEGG pathway of their KEGG reaction, so a group may be only a fragment of its pathway. Arrows are two-way because the pipeline did not curate directions.

1. CDP-diacylglycerol:L-serine 3-phosphatidyltransferase, EC 2.7.8.8
   H(+) + CMP + 3-sn-phosphatidyl-L-serine ⇌ a CDP-diacylglycerol + L-serine  (intracellular)
   Genes: CFF8240_1345
   KEGG R01800

2. CTP:phosphatidate cytidyltransferase, EC 2.7.7.41
   H(+) + diphosphate(3-) + a CDP-diacylglycerol ⇌ H(+) + a 1,2-diacylglycerol-3-phosphate + CTP(3-)  (intracellular)
   Genes: CFF8240_0209
   KEGG R01799

3. acyl-CoA:1-acyl-sn-glycerol-3-phosphate 2-O-acyltransferase, EC 2.3.1.51
   a 1,2-diacylglycerol-3-phosphate + CoA ⇌ 1-acyl-sn-glycerol 3-phosphate + acyl-CoA  (intracellular)
   Genes: CFF8240_0949
   KEGG R02241

4. acyl-CoA:sn-glycerol-3-phosphate 1-O-acyltransferase, EC 2.3.1.15
   CoA + 1-acyl-sn-glycerol 3-phosphate ⇌ acyl-CoA + sn-glycerol 3-phosphate(2-)  (intracellular)
   Genes: CFF8240_0236 or CFF8240_0240
   KEGG R00851

5. sn-Glycerol-3-phosphate:NAD+ 2-oxidoreductase, EC 1.1.1.261, 1.1.1.8, 1.1.1.94
   H(+) + NADH(2-) + glycerone phosphate ⇌ sn-glycerol 3-phosphate(2-) + NAD(+)  (intracellular)
   Genes: CFF8240_0775
   KEGG R00842

6. sn-Glycerol-3-phosphate:NADP+ 2-oxidoreductase, EC 1.1.1.261, 1.1.1.94
   H(+) + NADPH + glycerone phosphate ⇌ NADP(+) + sn-glycerol 3-phosphate(2-)  (intracellular)
   Genes: CFF8240_0775
   KEGG R00844

7. Phosphatidylglycerophosphate phosphohydrolase, EC 3.1.3.27
   H2O + 3-(3-sn-phosphatidyl)-sn-glycerol 1-phosphate ⇌ sn-glycerol 3-phosphate(2-) + phosphate  (intracellular)
   Genes: CFF8240_0405
   KEGG R02029

8. CDP-diacylglycerol:sn-glycerol-3-phosphate 3-phosphatidyltransferase, EC 2.7.8.5
   H(+) + CMP + 3-(3-sn-phosphatidyl)-sn-glycerol 1-phosphate ⇌ a CDP-diacylglycerol + sn-glycerol 3-phosphate(2-)  (intracellular)
   Genes: CFF8240_0782
   KEGG R01801

9. ATP:1,2-diacylglycerol 3-phosphotransferase, EC 2.7.1.107
   H(+) + a 1,2-diacylglycerol-3-phosphate + ADP ⇌ ATP + 1,2-diacyl-sn-glycerol  (intracellular)
   Genes: CFF8240_1724
   KEGG R02240

10. 1,2-diacyl-sn-glycerol 3-phosphate phosphohydrolase, EC 3.1.3.4, 3.1.3.81
   1,2-diacyl-sn-glycerol + phosphate ⇌ a 1,2-diacylglycerol-3-phosphate + H2O  (intracellular)
   Genes: CFF8240_1724
   KEGG R02239

11. CTP:1,2-diacyl-sn-glycerol 3-phosphotransferase, EC 2.7.1.174
   H(+) + a 1,2-diacylglycerol-3-phosphate + CDP ⇌ 1,2-diacyl-sn-glycerol + CTP(3-)  (intracellular)
   Genes: CFF8240_1724
   KEGG R09944

12. L-1-phosphatidylethanolamine:L-serine phosphatidyltransferase, EC 2.7.8.29
   ethanolamine + 3-sn-phosphatidyl-L-serine ⇌ sn-glycero-3-phosphoethanolamine zwitterion + L-serine  (intracellular)
   Genes: CFF8240_1154 or CFF8240_1346
   KEGG R07376

13. Phosphatidylethanolamine 2-acylhydrolase, EC 3.1.1.4
   H2O + sn-glycero-3-phosphoethanolamine zwitterion ⇌ H(+) + fatty acid anion + 1-acyl-sn-glycero-3-phosphoethanolamine  (intracellular)
   Genes: CFF8240_0197
   KEGG R02053

14. Phosphatidylcholine 1-acylhydrolase, EC 3.1.1.32
   H(+) + 2-acylglycerophosphocholine + fatty acid anion ⇌ H(+) + a 1,2-diacyl-sn-glycero-3-phosphocholine + H2O  (intracellular)
   Genes: CFF8240_0197
   KEGG R01314, R01316

15. Phosphatidylcholine 2-acylhydrolase, EC 3.1.1.4
   H(+) + fatty acid anion + 1-acylglycerophosphocholine ⇌ H(+) + a 1,2-diacyl-sn-glycero-3-phosphocholine + H2O  (intracellular)
   Genes: CFF8240_0197
   KEGG R01313, R01315

16. Phosphatidylserine 1-acylhydrolase, EC 3.1.1.32
   H2O + 3-sn-phosphatidyl-L-serine ⇌ 2-acyl-sn-glycero-3-phosphoserine + fatty acid anion  (intracellular)
   Genes: CFF8240_0197
   KEGG R04034

17. Phosphatidylethanolamine 1-acylhydrolase, EC 3.1.1.32
   H2O + sn-glycero-3-phosphoethanolamine zwitterion ⇌ H(+) + fatty acid anion + 2-acyl-sn-glycero-3-phosphoethanolamine  (intracellular)
   Genes: CFF8240_0197
   KEGG R02054

18. Phsophatidyl-L-serine carboxy-lyase, EC 4.1.1.65
   H(+) + 3-sn-phosphatidyl-L-serine ⇌ CO(2) + sn-glycero-3-phosphoethanolamine zwitterion  (intracellular)
   Genes: CFF8240_1154 or CFF8240_1346
   KEGG R02055

Genes: CFF8240_1345, CFF8240_0949, CFF8240_0236, CFF8240_0240, CFF8240_1724, CFF8240_0197, CFF8240_0775, CFF8240_0405, CFF8240_0209, CFF8240_1154, CFF8240_1346, CFF8240_0782

Subsystem: Glycerophospholipid metabolism